One subsystem of SRR9275525.asm1 (Gibbons-Lab/2021_microbiome_course_data), a genome-scale metabolic model of an organism or community that the file does not name: 4 reactions and 2 genes.
The model file names no subsystems; reactions are grouped by the subsystem or pathway that their identifiers have in BiGG, VMH, KEGG or MetaCyc, so a group may be only a fragment of its pathway.

1. Hydroxymethylpyrimidine kinase (CTP)
   4-Amino-5-hydroxymethyl-2-methylpyrimidine + CTP -> 4-Amino-2-methyl-5-phosphomethylpyrimidine + CDP + H+  (cytosol)
   Genes: k141_33_28
   MetaNetX MNXR143165

2. Hydroxymethylpyrimidine kinase (UTP)
   4-Amino-5-hydroxymethyl-2-methylpyrimidine + UTP -> 4-Amino-2-methyl-5-phosphomethylpyrimidine + H+ + UDP  (cytosol)
   Genes: k141_33_28
   MetaNetX MNXR143166

3. Hydroxymethylpyrimidine kinase (GTP)
   4-Amino-5-hydroxymethyl-2-methylpyrimidine + GTP -> 4-Amino-2-methyl-5-phosphomethylpyrimidine + GDP + H+  (cytosol)
   Genes: k141_33_28
   MetaNetX MNXR143167

4. Phosphopantothenate-cysteine ligase, EC 6.3.2.5
   D-4'-Phosphopantothenate + CTP + L-Cysteine -> N-((R)-4-Phosphopantothenoyl)-L-cysteine + CDP + H+ + Phosphate  (cytosol)
   Genes: k141_17_199
   MetaNetX MNXR103118

Subsystem: Vitamins and Cofactor Biosynthesis